Glutamate metabolism in Enterococcus faecalis B3286
Subsystem of AGORA2 Enterococcus faecalis B3286, a genome-scale metabolic model of Enterococcus faecalis B3286, version 2.01. It holds 6 reactions and 6 genes.

- D-Glutamate <-> L-glutamate in the cytosol. glutamate racemase (EC 5.1.1.3), encoded by 1157397.3.1136.peg.
- 2-Oxoglutarate + L-alanine <-> L-glutamate + Pyruvate in the cytosol. L-Alanine Transaminase (EC 2.6.1.2), encoded by 1157397.3.1320.peg.
- ATP + L-glutamate + Ammonium -> ADP + L-glutamine + H+ + phosphate in the cytosol. Glutamine Synthetase (EC 6.3.1.2), encoded by 1157397.3.2124_18.peg.
- 2 L-glutamate + NADP+ <-> 2-Oxoglutarate + L-glutamine + H+ + NADPH in the cytosol. L-Glutamate:NADP+ oxidoreductase (transaminating) (EC 1.4.1.13), encoded by (SQ1_RS16175 or SQ1_RS16275) and unknown gene.
- 2-Oxoglutarate + L-glutamine + H+ + NADH -> 2 L-glutamate + NAD+ in the cytosol. glutamate synthase (NADH2) (EC 1.4.1.13), encoded by 1157397.3.2412_2.peg.
- 1-Pyrroline-5-carboxylate + 2 H2O + NAD+ -> L-glutamate + H+ + NADH in the cytosol. 1-pyrroline-5-carboxylate dehydrogenase (EC 1.5.1.12), no gene assigned.